A KEGG organism pathway
Organism: Arthrobacter sp. Hiyo4 (Prokaryotes > Bacteria > Actinomycetota > Arthrobacter)
The steps and any description are KEGG's general ones. This genome's genes are matched to them by orthology.

Reaction sequence 1 (genes listed for only part of it)
Step 1: Palmitoyl-CoA => trans-Hexadec-2-enoyl-CoA. Palmitoyl-CoA + FAD <=> trans-Hexadec-2-enoyl-CoA + FADH2 (R01279, EC 1.3.8.7). Catalysed by acyl-CoA dehydrogenase: AHiyo4_01840.
Step 2: trans-Hexadec-2-enoyl-CoA <=> (S)-3-Hydroxyhexadecanoyl-CoA. (S)-3-Hydroxyhexadecanoyl-CoA <=> trans-Hexadec-2-enoyl-CoA + H2O (R04738, EC 4.2.1.17). Catalysed by enoyl-CoA hydratase: AHiyo4_05310.
Step 3: (S)-3-Hydroxyhexadecanoyl-CoA <=> 3-Oxopalmitoyl-CoA. Reaction R04737. No gene is listed for this step.
Step 4: 3-Oxopalmitoyl-CoA <=> Tetradecanoyl-CoA + Acetyl-CoA. Tetradecanoyl-CoA + Acetyl-CoA <=> CoA + 3-Oxopalmitoyl-CoA (R03991, EC 2.3.1.16). Catalysed by acetyl-CoA acyltransferase: AHiyo4_20300.
Step 5: Tetradecanoyl-CoA => trans-Tetradec-2-enoyl-CoA. Tetradecanoyl-CoA + FAD <=> trans-Tetradec-2-enoyl-CoA + FADH2 (R03990, EC 1.3.8.7). Catalysed by acyl-CoA dehydrogenase: AHiyo4_01840.
Step 6: trans-Tetradec-2-enoyl-CoA <=> (S)-3-Hydroxytetradecanoyl-CoA. (S)-3-Hydroxytetradecanoyl-CoA <=> trans-Tetradec-2-enoyl-CoA + H2O (R04740, EC 4.2.1.17). Catalysed by enoyl-CoA hydratase: AHiyo4_05310.
Step 7: (S)-3-Hydroxytetradecanoyl-CoA <=> 3-Oxotetradecanoyl-CoA. Reaction R04739. No gene is listed for this step.
Step 8: 3-Oxotetradecanoyl-CoA <=> Lauroyl-CoA + Acetyl-CoA. Lauroyl-CoA + Acetyl-CoA <=> CoA + 3-Oxotetradecanoyl-CoA (R03858, EC 2.3.1.16). Catalysed by acetyl-CoA acyltransferase: AHiyo4_20300.
Step 9: Lauroyl-CoA => 2-trans-Dodecenoyl-CoA. Lauroyl-CoA + FAD <=> 2-trans-Dodecenoyl-CoA + FADH2 (R03857, EC 1.3.8.7). Catalysed by acyl-CoA dehydrogenase: AHiyo4_01840.
Step 10: 2-trans-Dodecenoyl-CoA <=> (S)-3-Hydroxydodecanoyl-CoA. (S)-3-Hydroxydodecanoyl-CoA <=> 2-trans-Dodecenoyl-CoA + H2O (R04170, EC 4.2.1.17). Catalysed by enoyl-CoA hydratase: AHiyo4_05310.
Step 11: (S)-3-Hydroxydodecanoyl-CoA <=> 3-Oxododecanoyl-CoA. Reaction R04741. No gene is listed for this step.
Step 12: 3-Oxododecanoyl-CoA <=> Decanoyl-CoA + Acetyl-CoA. Decanoyl-CoA + Acetyl-CoA <=> CoA + 3-Oxododecanoyl-CoA (R04742, EC 2.3.1.16). Catalysed by acetyl-CoA acyltransferase: AHiyo4_20300.
Step 13: Decanoyl-CoA => trans-Dec-2-enoyl-CoA. Decanoyl-CoA + FAD <=> trans-Dec-2-enoyl-CoA + FADH2 (R04754, EC 1.3.8.7). Catalysed by acyl-CoA dehydrogenase: AHiyo4_01840.
Step 14: trans-Dec-2-enoyl-CoA <=> (S)-Hydroxydecanoyl-CoA. (S)-Hydroxydecanoyl-CoA <=> trans-Dec-2-enoyl-CoA + H2O (R04744, EC 4.2.1.17). Catalysed by enoyl-CoA hydratase: AHiyo4_05310.
Step 15: (S)-Hydroxydecanoyl-CoA <=> 3-Oxodecanoyl-CoA. Reaction R04743. No gene is listed for this step.
Step 16: 3-Oxodecanoyl-CoA <=> Octanoyl-CoA + Acetyl-CoA. Octanoyl-CoA + Acetyl-CoA <=> CoA + 3-Oxodecanoyl-CoA (R03778, EC 2.3.1.16). Catalysed by acetyl-CoA acyltransferase: AHiyo4_20300.
Step 17: Octanoyl-CoA => trans-Oct-2-enoyl-CoA. Octanoyl-CoA + FAD <=> trans-Oct-2-enoyl-CoA + FADH2 (R03777, EC 1.3.8.7). Catalysed by acyl-CoA dehydrogenase: AHiyo4_01840.
Step 18: trans-Oct-2-enoyl-CoA <=> (S)-3-Hydroxyoctanoyl-CoA. (S)-3-Hydroxyoctanoyl-CoA <=> trans-Oct-2-enoyl-CoA + H2O (R04746, EC 4.2.1.17). Catalysed by enoyl-CoA hydratase: AHiyo4_05310.
Step 19: (S)-3-Hydroxyoctanoyl-CoA <=> 3-Oxooctanoyl-CoA. Reaction R04745. No gene is listed for this step.
Step 20: 3-Oxooctanoyl-CoA <=> Hexanoyl-CoA + Acetyl-CoA. Hexanoyl-CoA + Acetyl-CoA <=> CoA + 3-Oxooctanoyl-CoA (R04747, EC 2.3.1.16). Catalysed by acetyl-CoA acyltransferase: AHiyo4_20300.
Step 21: Hexanoyl-CoA => trans-Hex-2-enoyl-CoA. Hexanoyl-CoA + FAD <=> trans-Hex-2-enoyl-CoA + FADH2 (R04751, EC 1.3.8.7). Catalysed by acyl-CoA dehydrogenase: AHiyo4_01840.
Step 22: trans-Hex-2-enoyl-CoA <=> (S)-Hydroxyhexanoyl-CoA. (S)-Hydroxyhexanoyl-CoA <=> trans-Hex-2-enoyl-CoA + H2O (R04749, EC 4.2.1.17). Catalysed by enoyl-CoA hydratase: AHiyo4_05310.
Step 23: (S)-Hydroxyhexanoyl-CoA <=> 3-Oxohexanoyl-CoA. Reaction R04748. No gene is listed for this step.
Step 24: 3-Oxohexanoyl-CoA <=> Butanoyl-CoA + Acetyl-CoA. Acetyl-CoA + Butanoyl-CoA <=> CoA + 3-Oxohexanoyl-CoA (R01177, EC 2.3.1.16, 2.3.1.9). Catalysed by acetyl-CoA C-acetyltransferase: AHiyo4_05470, AHiyo4_23360, AHiyo4_36770, AHiyo4_48100; acetyl-CoA acyltransferase: AHiyo4_20300.
Step 25: Butanoyl-CoA <=> Crotonoyl-CoA. Butanoyl-CoA + FAD <=> FADH2 + Crotonoyl-CoA (R01175, EC 1.3.8.7). Catalysed by acyl-CoA dehydrogenase: AHiyo4_01840.
Step 26: Crotonoyl-CoA <=> (S)-3-Hydroxybutanoyl-CoA. (S)-3-Hydroxybutanoyl-CoA <=> Crotonoyl-CoA + H2O (R03026, EC 4.2.1.17). Catalysed by enoyl-CoA hydratase: AHiyo4_05310.
Step 27: (S)-3-Hydroxybutanoyl-CoA <=> Acetoacetyl-CoA. Reaction R01975. No gene is listed for this step.
Step 28: Acetoacetyl-CoA <=> Acetyl-CoA. 2 Acetyl-CoA <=> CoA + Acetoacetyl-CoA (R00238, EC 2.3.1.16, 2.3.1.9). Catalysed by acetyl-CoA C-acetyltransferase: AHiyo4_05470, AHiyo4_23360, AHiyo4_36770, AHiyo4_48100; acetyl-CoA acyltransferase: AHiyo4_20300.

Reaction sequence 2 (genes listed for only part of it)
Step 1: Acetyl-CoA => Malonyl-CoA. Reaction R00742. No gene is listed for this step.
Step 2: Malonyl-CoA => Malonyl-[acyl-carrier protein]. Malonyl-CoA + Acyl-carrier protein <=> CoA + Malonyl-[acyl-carrier protein] (R01626, EC 2.3.1.39). Catalysed by [acyl-carrier-protein] S-malonyltransferase: AHiyo4_28970.
Step 3: From the substrate of step 1: Acetyl-CoA => Acetyl-[acyl-carrier protein]. Reaction R01624. No gene is listed for this step.
Step 4: Acetyl-[acyl-carrier protein] + Malonyl-[acyl-carrier protein] => Acetoacetyl-[acp]. Acetyl-[acyl-carrier protein] + Malonyl-[acyl-carrier protein] <=> Acetoacetyl-[acp] + CO2 + Acyl-carrier protein (R04355, EC 2.3.1.179). Catalysed by 3-oxoacyl-[acyl-carrier-protein] synthase II: AHiyo4_03540, AHiyo4_29000.
- Alternative to steps 3-4: Acetyl-CoA + Malonyl-[acyl-carrier protein] => Acetoacetyl-[acp]. Acetyl-CoA + Malonyl-[acyl-carrier protein] <=> Acetoacetyl-[acp] + CoA + CO2 (R10707, EC 2.3.1.180). Catalysed by 3-oxoacyl-[acyl-carrier-protein] synthase III: AHiyo4_28980.

Further reactions
- Acetoacetyl-[acp] => (3R)-3-Hydroxybutanoyl-[acyl-carrier protein]. (3R)-3-Hydroxybutanoyl-[acyl-carrier protein] + NADP+ <=> Acetoacetyl-[acp] + NADPH + H+ (R04533, EC 1.1.1.100). Catalysed by 3-oxoacyl-[acyl-carrier protein] reductase: AHiyo4_23470, AHiyo4_23880.
- Butyryl-[acp] + Malonyl-[acyl-carrier protein] => 3-Oxohexanoyl-[acp]. Butyryl-[acp] + Malonyl-[acyl-carrier protein] <=> 3-Oxohexanoyl-[acp] + CO2 + Acyl-carrier protein (R04952, EC 2.3.1.179). Catalysed by 3-oxoacyl-[acyl-carrier-protein] synthase II: AHiyo4_03540, AHiyo4_29000.
- 3-Oxohexanoyl-[acp] => (3R)-3-Hydroxyhexanoyl-[acyl-carrier protein]. (3R)-3-Hydroxyhexanoyl-[acyl-carrier protein] + NADP+ <=> 3-Oxohexanoyl-[acp] + NADPH + H+ (R04953, EC 1.1.1.100). Catalysed by 3-oxoacyl-[acyl-carrier protein] reductase: AHiyo4_23470, AHiyo4_23880.
- Hexanoyl-[acp] + Malonyl-[acyl-carrier protein] => 3-Oxooctanoyl-[acp]. Hexanoyl-[acp] + Malonyl-[acyl-carrier protein] <=> 3-Oxooctanoyl-[acp] + CO2 + Acyl-carrier protein (R04957, EC 2.3.1.179). Catalysed by 3-oxoacyl-[acyl-carrier-protein] synthase II: AHiyo4_03540, AHiyo4_29000.
- 3-Oxooctanoyl-[acp] => (3R)-3-Hydroxyoctanoyl-[acyl-carrier protein]. (3R)-3-Hydroxyoctanoyl-[acyl-carrier protein] + NADP+ <=> 3-Oxooctanoyl-[acp] + NADPH + H+ (R04536, EC 1.1.1.100). Catalysed by 3-oxoacyl-[acyl-carrier protein] reductase: AHiyo4_23470, AHiyo4_23880.
- Octanoyl-[acp] + Malonyl-[acyl-carrier protein] => 3-Oxodecanoyl-[acp]. Octanoyl-[acp] + Malonyl-[acyl-carrier protein] <=> 3-Oxodecanoyl-[acp] + CO2 + Acyl-carrier protein (R04960, EC 2.3.1.179). Catalysed by 3-oxoacyl-[acyl-carrier-protein] synthase II: AHiyo4_03540, AHiyo4_29000.
- 3-Oxodecanoyl-[acp] => (3R)-3-Hydroxydecanoyl-[acyl-carrier protein]. (3R)-3-Hydroxydecanoyl-[acyl-carrier protein] + NADP+ <=> 3-Oxodecanoyl-[acp] + NADPH (R04534, EC 1.1.1.100). Catalysed by 3-oxoacyl-[acyl-carrier protein] reductase: AHiyo4_23470, AHiyo4_23880.
- Decanoyl-[acp] + Malonyl-[acyl-carrier protein] => 3-Oxododecanoyl-[acp]. Decanoyl-[acp] + Malonyl-[acyl-carrier protein] <=> 3-Oxododecanoyl-[acp] + CO2 + Acyl-carrier protein (R04963, EC 2.3.1.179). Catalysed by 3-oxoacyl-[acyl-carrier-protein] synthase II: AHiyo4_03540, AHiyo4_29000.
- 3-Oxododecanoyl-[acp] => (3R)-3-Hydroxydodecanoyl-[acyl-carrier protein]. (3R)-3-Hydroxydodecanoyl-[acyl-carrier protein] + NADP+ <=> 3-Oxododecanoyl-[acp] + NADPH + H+ (R04964, EC 1.1.1.100). Catalysed by 3-oxoacyl-[acyl-carrier protein] reductase: AHiyo4_23470, AHiyo4_23880.
- Dodecanoyl-[acyl-carrier protein] + Malonyl-[acyl-carrier protein] => 3-Oxotetradecanoyl-[acp]. Dodecanoyl-[acyl-carrier protein] + Malonyl-[acyl-carrier protein] <=> 3-Oxotetradecanoyl-[acp] + CO2 + Acyl-carrier protein (R04726, EC 2.3.1.179). Catalysed by 3-oxoacyl-[acyl-carrier-protein] synthase II: AHiyo4_03540, AHiyo4_29000.
- 3-Oxotetradecanoyl-[acp] => (3R)-3-Hydroxytetradecanoyl-[acyl-carrier protein]. (3R)-3-Hydroxytetradecanoyl-[acyl-carrier protein] + NADP+ <=> 3-Oxotetradecanoyl-[acp] + NADPH + H+ (R04566, EC 1.1.1.100). Catalysed by 3-oxoacyl-[acyl-carrier protein] reductase: AHiyo4_23470, AHiyo4_23880.
- Tetradecanoyl-[acp] + Malonyl-[acyl-carrier protein] => 3-Oxohexadecanoyl-[acp]. Tetradecanoyl-[acp] + Malonyl-[acyl-carrier protein] <=> 3-Oxohexadecanoyl-[acp] + CO2 + Acyl-carrier protein (R04968, EC 2.3.1.179). Catalysed by 3-oxoacyl-[acyl-carrier-protein] synthase II: AHiyo4_03540, AHiyo4_29000.
- 3-Oxohexadecanoyl-[acp] => (3R)-3-Hydroxypalmitoyl-[acyl-carrier protein]. (3R)-3-Hydroxypalmitoyl-[acyl-carrier protein] + NADP+ <=> 3-Oxohexadecanoyl-[acp] + NADPH + H+ (R04543, EC 1.1.1.100). Catalysed by 3-oxoacyl-[acyl-carrier protein] reductase: AHiyo4_23470, AHiyo4_23880.
- Hexadecanoic acid => Palmitoyl-CoA. ATP + Hexadecanoic acid + CoA <=> AMP + Palmitoyl-CoA + Diphosphate (R01280, EC 6.2.1.3). Catalysed by long-chain-fatty-acid---CoA ligase: AHiyo4_14090, AHiyo4_18650.
- Hexadecanoyl-[acp] => 3-Oxostearoyl-[acp]. Hexadecanoyl-[acp] + Malonyl-[acyl-carrier protein] <=> 3-Oxostearoyl-[acp] + Acyl-carrier protein + CO2 (R07762, EC 2.3.1.179). Catalysed by 3-oxoacyl-[acyl-carrier-protein] synthase II: AHiyo4_03540, AHiyo4_29000.
- 3-Oxostearoyl-[acp] => (3R)-3-Hydroxyoctadecanoyl-[acyl-carrier protein]. 3-Oxostearoyl-[acp] + NADPH + H+ <=> (3R)-3-Hydroxyoctadecanoyl-[acyl-carrier protein] + NADP+ (R07763, EC 1.1.1.100). Catalysed by 3-oxoacyl-[acyl-carrier protein] reductase: AHiyo4_23470, AHiyo4_23880.
- Links Stearoyl-CoA and Oleoyl-CoA. Stearoyl-CoA + NADPH + H+ + Oxygen <=> Oleoyl-CoA + NADP+ + 2 H2O (R12048, EC 1.14.19.-). Catalysed by NADPH-dependent stearoyl-CoA 9-desaturase: AHiyo4_43330.

Name of this pathway: Fatty acid metabolism - Arthrobacter sp. Hiyo4
KEGG pathway arty01212
Class: Pathway map

Modules complete in this genome
- beta-Oxidation, acyl-CoA synthesis (M00086)
